Phenylpropanoid biosynthesis in an organism or community that the file does not name (part 14 of 19)
Subsystem of cochliobolus_maize_leaf_community (niazchebuet/mazie_CH), a genome-scale metabolic model of an organism or community that the file does not name. It holds 126 reactions and 109 genes.
The model file names no subsystems; reactions are grouped by the subsystem or pathway that their identifiers have in BiGG, VMH, KEGG or MetaCyc, so a group may be only a fragment of its pathway.

68. Donor hydrogen-peroxide oxidoreductase
   4-Coumaryl Alcohol => P-Hydroxyphenyl Lignin  (compartment x)
   Genes: GRMZM2G085967 or GRMZM2G471357 or GRMZM2G085967 or GRMZM2G025441 or GRMZM2G085967 or GRMZM2G442008 or GRMZM2G085967 or GRMZM2G010640 or GRMZM2G085967 or GRMZM2G063435 or GRMZM2G085967 or GRMZM2G089982 or GRMZM2G085967 or GRMZM2G095404 or GRMZM2G085967 or GRMZM2G103342 or GRMZM2G085967 or GRMZM2G136042 or GRMZM2G085967 or GRMZM2G115209 or GRMZM2G085967 or AC205413.4_FG001 or GRMZM2G085967 or AC230013.2_FG002 or GRMZM2G085967 or GRMZM2G023840 or GRMZM2G085967 or GRMZM2G116846 or GRMZM2G085967 or GRMZM2G061230 or GRMZM2G085967 or GRMZM2G103169 or GRMZM2G085967 or GRMZM2G410175 or GRMZM2G085967 or GRMZM2G341934 or GRMZM2G085967 or GRMZM2G150134 or GRMZM2G085967 or GRMZM2G439422 or GRMZM2G085967 or GRMZM2G047456 or GRMZM2G085967 or GRMZM2G116823 or GRMZM2G085967 or GRMZM2G033985 or GRMZM2G085967 or GRMZM2G176085 or GRMZM2G085967 or GRMZM2G177792 or GRMZM2G085967 or GRMZM2G313184 or GRMZM2G085967 or AC197758.3_FG004 or GRMZM2G085967 or AC211164.5_FG004 or GRMZM2G085967 or GRMZM2G085198 or GRMZM2G085967 or GRMZM2G130904 or GRMZM2G085967 or GRMZM2G160327 or GRMZM2G085967 or GRMZM2G448051 or GRMZM2G085967 or GRMZM2G104109 or GRMZM2G471357 or GRMZM2G025441 or GRMZM2G471357 or GRMZM2G442008 or GRMZM2G471357 or GRMZM2G010640 or GRMZM2G471357 or GRMZM2G063435 or GRMZM2G471357 or GRMZM2G089982 or GRMZM2G471357 or GRMZM2G095404 or GRMZM2G471357 or GRMZM2G103342 or GRMZM2G471357 or GRMZM2G136042 or GRMZM2G471357 or GRMZM2G115209 or GRMZM2G471357 or AC205413.4_FG001 or GRMZM2G471357 or AC230013.2_FG002 or GRMZM2G471357 or GRMZM2G023840 or GRMZM2G471357 or GRMZM2G116846 or GRMZM2G471357 or GRMZM2G061230 or GRMZM2G471357 or GRMZM2G103169 or GRMZM2G471357 or GRMZM2G410175 or GRMZM2G471357 or GRMZM2G341934 or GRMZM2G471357 or GRMZM2G150134 or GRMZM2G471357 or GRMZM2G439422 or GRMZM2G471357 or GRMZM2G047456 or GRMZM2G471357 or GRMZM2G116823 or GRMZM2G471357 or GRMZM2G033985 or GRMZM2G471357 or GRMZM2G176085 or GRMZM2G471357 or GRMZM2G177792 or GRMZM2G471357 or GRMZM2G313184 or GRMZM2G471357 or AC197758.3_FG004 or GRMZM2G471357 or AC211164.5_FG004 or GRMZM2G471357 or GRMZM2G085198 or GRMZM2G471357 or GRMZM2G130904 or GRMZM2G471357 or GRMZM2G160327 or GRMZM2G471357 or GRMZM2G448051 or GRMZM2G471357 or GRMZM2G104109 or GRMZM2G025441 or GRMZM2G442008 or GRMZM2G025441 or GRMZM2G010640 or GRMZM2G025441 or GRMZM2G063435 or GRMZM2G025441 or GRMZM2G089982 or GRMZM2G025441 or GRMZM2G095404 or GRMZM2G025441 or GRMZM2G103342 or GRMZM2G025441 or GRMZM2G136042 or GRMZM2G025441 or GRMZM2G115209 or GRMZM2G025441 or AC205413.4_FG001 or GRMZM2G025441 or AC230013.2_FG002 or GRMZM2G025441 or GRMZM2G023840 or GRMZM2G025441 or GRMZM2G116846 or GRMZM2G025441 or GRMZM2G061230 or GRMZM2G025441 or GRMZM2G103169 or GRMZM2G025441 or GRMZM2G410175 or GRMZM2G025441 or GRMZM2G341934 or GRMZM2G025441 or GRMZM2G150134 or GRMZM2G025441 or GRMZM2G439422 or GRMZM2G025441 or GRMZM2G047456 or GRMZM2G025441 or GRMZM2G116823 or GRMZM2G025441 or GRMZM2G033985 or GRMZM2G025441 or GRMZM2G176085 or GRMZM2G025441 or GRMZM2G177792 or GRMZM2G025441 or GRMZM2G313184 or GRMZM2G025441 or AC197758.3_FG004 or GRMZM2G025441 or AC211164.5_FG004 or GRMZM2G025441 or GRMZM2G085198 or GRMZM2G025441 or GRMZM2G130904 or GRMZM2G025441 or GRMZM2G160327 or GRMZM2G025441 or GRMZM2G448051 or GRMZM2G025441 or GRMZM2G104109 or GRMZM2G442008 or GRMZM2G010640 or GRMZM2G442008 or GRMZM2G063435 or GRMZM2G442008 or GRMZM2G089982 or GRMZM2G442008 or GRMZM2G095404 or GRMZM2G442008 or GRMZM2G103342 or GRMZM2G442008 or GRMZM2G136042 or GRMZM2G442008 or GRMZM2G115209 or GRMZM2G442008 or AC205413.4_FG001 or GRMZM2G442008 or AC230013.2_FG002 or GRMZM2G442008 or GRMZM2G023840 or GRMZM2G442008 or GRMZM2G116846 or GRMZM2G442008 or GRMZM2G061230 or GRMZM2G442008 or GRMZM2G103169 or GRMZM2G442008 or GRMZM2G410175 or GRMZM2G442008 or GRMZM2G341934 or GRMZM2G442008 or GRMZM2G150134 or GRMZM2G442008 or GRMZM2G439422 or GRMZM2G442008 or GRMZM2G047456 or GRMZM2G442008 or GRMZM2G116823 or GRMZM2G442008 or GRMZM2G033985 or GRMZM2G442008 or GRMZM2G176085 or GRMZM2G442008 or GRMZM2G177792 or GRMZM2G442008 or GRMZM2G313184 or GRMZM2G442008 or AC197758.3_FG004 or GRMZM2G442008 or AC211164.5_FG004 or GRMZM2G442008 or GRMZM2G085198 or GRMZM2G442008 or GRMZM2G130904 or GRMZM2G442008 or GRMZM2G160327 or GRMZM2G442008 or GRMZM2G448051 or GRMZM2G442008 or GRMZM2G104109 or GRMZM2G010640 or GRMZM2G063435 or GRMZM2G010640 or GRMZM2G089982 or GRMZM2G010640 or GRMZM2G095404 or GRMZM2G010640 or GRMZM2G103342 or GRMZM2G010640 or GRMZM2G136042 or GRMZM2G010640 or GRMZM2G115209 or GRMZM2G010640 or AC205413.4_FG001 or GRMZM2G010640 or AC230013.2_FG002 or GRMZM2G010640 or GRMZM2G023840 or GRMZM2G010640 or GRMZM2G116846 or GRMZM2G010640 or GRMZM2G061230 or GRMZM2G010640 or GRMZM2G103169 or GRMZM2G010640 or GRMZM2G410175 or GRMZM2G010640 or GRMZM2G341934 or GRMZM2G010640 or GRMZM2G150134 or GRMZM2G010640 or GRMZM2G439422 or GRMZM2G010640 or GRMZM2G047456 or GRMZM2G010640 or GRMZM2G116823 or GRMZM2G010640 or GRMZM2G033985 or GRMZM2G010640 or GRMZM2G176085 or GRMZM2G010640 or GRMZM2G177792 or GRMZM2G010640 or GRMZM2G313184 or GRMZM2G010640 or AC197758.3_FG004 or GRMZM2G010640 or AC211164.5_FG004 or GRMZM2G010640 or GRMZM2G085198 or GRMZM2G010640 or GRMZM2G130904 or GRMZM2G010640 or GRMZM2G160327 or GRMZM2G010640 or GRMZM2G448051 or GRMZM2G010640 or GRMZM2G104109 or GRMZM2G063435 or GRMZM2G089982 or GRMZM2G063435 or GRMZM2G095404 or GRMZM2G063435 or GRMZM2G103342 or GRMZM2G063435 or GRMZM2G136042 or GRMZM2G063435 or GRMZM2G115209 or GRMZM2G063435 or AC205413.4_FG001 or GRMZM2G063435 or AC230013.2_FG002 or GRMZM2G063435 or GRMZM2G023840 or GRMZM2G063435 or GRMZM2G116846 or GRMZM2G063435 or GRMZM2G061230 or GRMZM2G063435 or GRMZM2G103169 or GRMZM2G063435 or GRMZM2G410175 or GRMZM2G063435 or GRMZM2G341934 or GRMZM2G063435 or GRMZM2G150134 or GRMZM2G063435 or GRMZM2G439422 or GRMZM2G063435 or GRMZM2G047456 or GRMZM2G063435 or GRMZM2G116823 or GRMZM2G063435 or GRMZM2G033985 or GRMZM2G063435 or GRMZM2G176085 or GRMZM2G063435 or GRMZM2G177792 or GRMZM2G063435 or GRMZM2G313184 or GRMZM2G063435 or AC197758.3_FG004 or GRMZM2G063435 or AC211164.5_FG004 or GRMZM2G063435 or GRMZM2G085198 or GRMZM2G063435 or GRMZM2G130904 or GRMZM2G063435 or GRMZM2G160327 or GRMZM2G063435 or GRMZM2G448051 or GRMZM2G063435 or GRMZM2G104109 or GRMZM2G089982 or GRMZM2G095404 or GRMZM2G089982 or GRMZM2G103342 or GRMZM2G089982 or GRMZM2G136042 or GRMZM2G089982 or GRMZM2G115209 or GRMZM2G089982 or AC205413.4_FG001 or GRMZM2G089982 or AC230013.2_FG002 or GRMZM2G089982 or GRMZM2G023840 or GRMZM2G089982 or GRMZM2G116846 or GRMZM2G089982 or GRMZM2G061230 or GRMZM2G089982 or GRMZM2G103169 or GRMZM2G089982 or GRMZM2G410175 or GRMZM2G089982 or GRMZM2G341934 or GRMZM2G089982 or GRMZM2G150134 or GRMZM2G089982 or GRMZM2G439422 or GRMZM2G089982 or GRMZM2G047456 or GRMZM2G089982 or GRMZM2G116823 or GRMZM2G089982 or GRMZM2G033985 or GRMZM2G089982 or GRMZM2G176085 or GRMZM2G089982 or GRMZM2G177792 or GRMZM2G089982 or GRMZM2G313184 or GRMZM2G089982 or AC197758.3_FG004 or GRMZM2G089982 or AC211164.5_FG004 or GRMZM2G089982 or GRMZM2G085198 or GRMZM2G089982 or GRMZM2G130904 or GRMZM2G089982 or GRMZM2G160327 or GRMZM2G089982 or GRMZM2G448051 or GRMZM2G089982 or GRMZM2G104109 or GRMZM2G095404 or GRMZM2G103342 or GRMZM2G095404 or GRMZM2G136042 or GRMZM2G095404 or GRMZM2G115209 or GRMZM2G095404 or AC205413.4_FG001 or GRMZM2G095404 or AC230013.2_FG002 or GRMZM2G095404 or GRMZM2G023840 or GRMZM2G095404 or GRMZM2G116846 or GRMZM2G095404 or GRMZM2G061230 or GRMZM2G095404 or GRMZM2G103169 or GRMZM2G095404 or GRMZM2G410175 or GRMZM2G095404 or GRMZM2G341934 or GRMZM2G095404 or GRMZM2G150134 or GRMZM2G095404 or GRMZM2G439422 or GRMZM2G095404 or GRMZM2G047456 or GRMZM2G095404 or GRMZM2G116823 or GRMZM2G095404 or GRMZM2G033985 or GRMZM2G095404 or GRMZM2G176085 or GRMZM2G095404 or GRMZM2G177792 or GRMZM2G095404 or GRMZM2G313184 or GRMZM2G095404 or AC197758.3_FG004 or GRMZM2G095404 or AC211164.5_FG004 or GRMZM2G095404 or GRMZM2G085198 or GRMZM2G095404 or GRMZM2G130904 or GRMZM2G095404 or GRMZM2G160327 or GRMZM2G095404 or GRMZM2G448051 or GRMZM2G095404 or GRMZM2G104109 or GRMZM2G103342 or GRMZM2G136042 or GRMZM2G103342 or GRMZM2G115209 or GRMZM2G103342 or AC205413.4_FG001 or GRMZM2G103342 or AC230013.2_FG002 or GRMZM2G103342 or GRMZM2G023840 or GRMZM2G103342 or GRMZM2G116846 or GRMZM2G103342 or GRMZM2G061230 or GRMZM2G103342 or GRMZM2G103169 or GRMZM2G103342 or GRMZM2G410175 or GRMZM2G103342 or GRMZM2G341934 or GRMZM2G103342 or GRMZM2G150134 or GRMZM2G103342 or GRMZM2G439422 or GRMZM2G103342 or GRMZM2G047456 or GRMZM2G103342 or GRMZM2G116823 or GRMZM2G103342 or GRMZM2G033985 or GRMZM2G103342 or GRMZM2G176085 or GRMZM2G103342 or GRMZM2G177792 or GRMZM2G103342 or GRMZM2G313184 or GRMZM2G103342 or AC197758.3_FG004 or GRMZM2G103342 or AC211164.5_FG004 or GRMZM2G103342 or GRMZM2G085198 or GRMZM2G103342 or GRMZM2G130904 or GRMZM2G103342 or GRMZM2G160327 or GRMZM2G103342 or GRMZM2G448051 or GRMZM2G103342 or GRMZM2G104109 or GRMZM2G136042 or GRMZM2G115209 or GRMZM2G136042 or AC205413.4_FG001 or GRMZM2G136042 or AC230013.2_FG002 or GRMZM2G136042 or GRMZM2G023840 or GRMZM2G136042 or GRMZM2G116846 or GRMZM2G136042 or GRMZM2G061230 or GRMZM2G136042 or GRMZM2G103169 or GRMZM2G136042 or GRMZM2G410175 or GRMZM2G136042 or GRMZM2G341934 or GRMZM2G136042 or GRMZM2G150134 or GRMZM2G136042 or GRMZM2G439422 or GRMZM2G136042 or GRMZM2G047456 or GRMZM2G136042 or GRMZM2G116823 or GRMZM2G136042 or GRMZM2G033985 or GRMZM2G136042 or GRMZM2G176085 or GRMZM2G136042 or GRMZM2G177792 or GRMZM2G136042 or GRMZM2G313184 or GRMZM2G136042 or AC197758.3_FG004 or GRMZM2G136042 or AC211164.5_FG004 or GRMZM2G136042 or GRMZM2G085198 or GRMZM2G136042 or GRMZM2G130904 or GRMZM2G136042 or GRMZM2G160327 or GRMZM2G136042 or GRMZM2G448051 or GRMZM2G136042 or GRMZM2G104109 or GRMZM2G115209 or AC205413.4_FG001 or GRMZM2G115209 or AC230013.2_FG002 or GRMZM2G115209 or GRMZM2G023840 or GRMZM2G115209 or GRMZM2G116846 or GRMZM2G115209 or GRMZM2G061230 or GRMZM2G115209 or GRMZM2G103169 or GRMZM2G115209 or GRMZM2G410175 or GRMZM2G115209 or GRMZM2G341934 or GRMZM2G115209 or GRMZM2G150134 or GRMZM2G115209 or GRMZM2G439422 or GRMZM2G115209 or GRMZM2G047456 or GRMZM2G115209 or GRMZM2G116823 or GRMZM2G115209 or GRMZM2G033985 or GRMZM2G115209 or GRMZM2G176085 or GRMZM2G115209 or GRMZM2G177792 or GRMZM2G115209 or GRMZM2G313184 or GRMZM2G115209 or AC197758.3_FG004 or GRMZM2G115209 or AC211164.5_FG004 or GRMZM2G115209 or GRMZM2G085198 or GRMZM2G115209 or GRMZM2G130904 or GRMZM2G115209 or GRMZM2G160327 or GRMZM2G115209 or GRMZM2G448051 or GRMZM2G115209 or GRMZM2G104109 or AC205413.4_FG001 or AC230013.2_FG002 or AC205413.4_FG001 or GRMZM2G023840 or AC205413.4_FG001 or GRMZM2G116846 or AC205413.4_FG001 or GRMZM2G061230 or AC205413.4_FG001 or GRMZM2G103169 or AC205413.4_FG001 or GRMZM2G410175 or AC205413.4_FG001 or GRMZM2G341934 or AC205413.4_FG001 or GRMZM2G150134 or AC205413.4_FG001 or GRMZM2G439422 or AC205413.4_FG001 or GRMZM2G047456 or AC205413.4_FG001 or GRMZM2G116823 or AC205413.4_FG001 or GRMZM2G033985 or AC205413.4_FG001 or GRMZM2G176085 or AC205413.4_FG001 or GRMZM2G177792 or AC205413.4_FG001 or GRMZM2G313184 or AC205413.4_FG001 or AC197758.3_FG004 or AC205413.4_FG001 or AC211164.5_FG004 or AC205413.4_FG001 or GRMZM2G085198 or AC205413.4_FG001 or GRMZM2G130904 or AC205413.4_FG001 or GRMZM2G160327 or AC205413.4_FG001 or GRMZM2G448051 or AC205413.4_FG001 or GRMZM2G104109 or AC230013.2_FG002 or GRMZM2G023840 or AC230013.2_FG002 or GRMZM2G116846 or AC230013.2_FG002 or GRMZM2G061230 or AC230013.2_FG002 or GRMZM2G103169 or AC230013.2_FG002 or GRMZM2G410175 or AC230013.2_FG002 or GRMZM2G341934 or AC230013.2_FG002 or GRMZM2G150134 or AC230013.2_FG002 or GRMZM2G439422 or AC230013.2_FG002 or GRMZM2G047456 or AC230013.2_FG002 or GRMZM2G116823 or AC230013.2_FG002 or GRMZM2G033985 or AC230013.2_FG002 or GRMZM2G176085 or AC230013.2_FG002 or GRMZM2G177792 or AC230013.2_FG002 or GRMZM2G313184 or AC230013.2_FG002 or AC197758.3_FG004 or AC230013.2_FG002 or AC211164.5_FG004 or AC230013.2_FG002 or GRMZM2G085198 or AC230013.2_FG002 or GRMZM2G130904 or AC230013.2_FG002 or GRMZM2G160327 or AC230013.2_FG002 or GRMZM2G448051 or AC230013.2_FG002 or GRMZM2G104109 or GRMZM2G023840 or GRMZM2G116846 or GRMZM2G023840 or GRMZM2G061230 or GRMZM2G023840 or GRMZM2G103169 or GRMZM2G023840 or GRMZM2G410175 or GRMZM2G023840 or GRMZM2G341934 or GRMZM2G023840 or GRMZM2G150134 or GRMZM2G023840 or GRMZM2G439422 or GRMZM2G023840 or GRMZM2G047456 or GRMZM2G023840 or GRMZM2G116823 or GRMZM2G023840 or GRMZM2G033985 or GRMZM2G023840 or GRMZM2G176085 or GRMZM2G023840 or GRMZM2G177792 or GRMZM2G023840 or GRMZM2G313184 or GRMZM2G023840 or AC197758.3_FG004 or GRMZM2G023840 or AC211164.5_FG004 or GRMZM2G023840 or GRMZM2G085198 or GRMZM2G023840 or GRMZM2G130904 or GRMZM2G023840 or GRMZM2G160327 or GRMZM2G023840 or GRMZM2G448051 or GRMZM2G023840 or GRMZM2G104109 or GRMZM2G116846 or GRMZM2G061230 or GRMZM2G116846 or GRMZM2G103169 or GRMZM2G116846 or GRMZM2G410175 or GRMZM2G116846 or GRMZM2G341934 or GRMZM2G116846 or GRMZM2G150134 or GRMZM2G116846 or GRMZM2G439422 or GRMZM2G116846 or GRMZM2G047456 or GRMZM2G116846 or GRMZM2G116823 or GRMZM2G116846 or GRMZM2G033985 or GRMZM2G116846 or GRMZM2G176085 or GRMZM2G116846 or GRMZM2G177792 or GRMZM2G116846 or GRMZM2G313184 or GRMZM2G116846 or AC197758.3_FG004 or GRMZM2G116846 or AC211164.5_FG004 or GRMZM2G116846 or GRMZM2G085198 or GRMZM2G116846 or GRMZM2G130904 or GRMZM2G116846 or GRMZM2G160327 or GRMZM2G116846 or GRMZM2G448051 or GRMZM2G116846 or GRMZM2G104109 or GRMZM2G061230 or GRMZM2G103169 or GRMZM2G061230 or GRMZM2G410175 or GRMZM2G061230 or GRMZM2G341934 or GRMZM2G061230 or GRMZM2G150134 or GRMZM2G061230 or GRMZM2G439422 or GRMZM2G061230 or GRMZM2G047456 or GRMZM2G061230 or GRMZM2G116823 or GRMZM2G061230 or GRMZM2G033985 or GRMZM2G061230 or GRMZM2G176085 or GRMZM2G061230 or GRMZM2G177792 or GRMZM2G061230 or GRMZM2G313184 or GRMZM2G061230 or AC197758.3_FG004 or GRMZM2G061230 or AC211164.5_FG004 or GRMZM2G061230 or GRMZM2G085198 or GRMZM2G061230 or GRMZM2G130904 or GRMZM2G061230 or GRMZM2G160327 or GRMZM2G061230 or GRMZM2G448051 or GRMZM2G061230 or GRMZM2G104109 or GRMZM2G103169 or GRMZM2G410175 or GRMZM2G103169 or GRMZM2G341934 or GRMZM2G103169 or GRMZM2G150134 or GRMZM2G103169 or GRMZM2G439422 or GRMZM2G103169 or GRMZM2G047456 or GRMZM2G103169 or GRMZM2G116823 or GRMZM2G103169 or GRMZM2G033985 or GRMZM2G103169 or GRMZM2G176085 or GRMZM2G103169 or GRMZM2G177792 or GRMZM2G103169 or GRMZM2G313184 or GRMZM2G103169 or AC197758.3_FG004 or GRMZM2G103169 or AC211164.5_FG004 or GRMZM2G103169 or GRMZM2G085198 or GRMZM2G103169 or GRMZM2G130904 or GRMZM2G103169 or GRMZM2G160327 or GRMZM2G103169 or GRMZM2G448051 or GRMZM2G103169 or GRMZM2G104109 or GRMZM2G410175 or GRMZM2G341934 or GRMZM2G410175 or GRMZM2G150134 or GRMZM2G410175 or GRMZM2G439422 or GRMZM2G410175 or GRMZM2G047456 or GRMZM2G410175 or GRMZM2G116823 or GRMZM2G410175 or GRMZM2G033985 or GRMZM2G410175 or GRMZM2G176085 or GRMZM2G410175 or GRMZM2G177792 or GRMZM2G410175 or GRMZM2G313184 or GRMZM2G410175 or AC197758.3_FG004 or GRMZM2G410175 or AC211164.5_FG004 or GRMZM2G410175 or GRMZM2G085198 or GRMZM2G410175 or GRMZM2G130904 or GRMZM2G410175 or GRMZM2G160327 or GRMZM2G410175 or GRMZM2G448051 or GRMZM2G410175 or GRMZM2G104109 or GRMZM2G341934 or GRMZM2G150134 or GRMZM2G341934 or GRMZM2G439422 or GRMZM2G341934 or GRMZM2G047456 or GRMZM2G341934 or GRMZM2G116823 or GRMZM2G341934 or GRMZM2G033985 or GRMZM2G341934 or GRMZM2G176085 or GRMZM2G341934 or GRMZM2G177792 or GRMZM2G341934 or GRMZM2G313184 or GRMZM2G341934 or AC197758.3_FG004 or GRMZM2G341934 or AC211164.5_FG004 or GRMZM2G341934 or GRMZM2G085198 or GRMZM2G341934 or GRMZM2G130904 or GRMZM2G341934 or GRMZM2G160327 or GRMZM2G341934 or GRMZM2G448051 or GRMZM2G341934 or GRMZM2G104109 or GRMZM2G150134 or GRMZM2G439422 or GRMZM2G150134 or GRMZM2G047456 or GRMZM2G150134 or GRMZM2G116823 or GRMZM2G150134 or GRMZM2G033985 or GRMZM2G150134 or GRMZM2G176085 or GRMZM2G150134 or GRMZM2G177792 or GRMZM2G150134 or GRMZM2G313184 or GRMZM2G150134 or AC197758.3_FG004 or GRMZM2G150134 or AC211164.5_FG004 or GRMZM2G150134 or GRMZM2G085198 or GRMZM2G150134 or GRMZM2G130904 or GRMZM2G150134 or GRMZM2G160327 or GRMZM2G150134 or GRMZM2G448051 or GRMZM2G150134 or GRMZM2G104109 or GRMZM2G439422 or GRMZM2G047456 or GRMZM2G439422 or GRMZM2G116823 or GRMZM2G439422 or GRMZM2G033985 or GRMZM2G439422 or GRMZM2G176085 or GRMZM2G439422 or GRMZM2G177792 or GRMZM2G439422 or GRMZM2G313184 or GRMZM2G439422 or AC197758.3_FG004 or GRMZM2G439422 or AC211164.5_FG004 or GRMZM2G439422 or GRMZM2G085198 or GRMZM2G439422 or GRMZM2G130904 or GRMZM2G439422 or GRMZM2G160327 or GRMZM2G439422 or GRMZM2G448051 or GRMZM2G439422 or GRMZM2G104109 or GRMZM2G047456 or GRMZM2G116823 or GRMZM2G047456 or GRMZM2G033985 or GRMZM2G047456 or GRMZM2G176085 or GRMZM2G047456 or GRMZM2G177792 or GRMZM2G047456 or GRMZM2G313184 or GRMZM2G047456 or AC197758.3_FG004 or GRMZM2G047456 or AC211164.5_FG004 or GRMZM2G047456 or GRMZM2G085198 or GRMZM2G047456 or GRMZM2G130904 or GRMZM2G047456 or GRMZM2G160327 or GRMZM2G047456 or GRMZM2G448051 or GRMZM2G047456 or GRMZM2G104109 or GRMZM2G116823 or GRMZM2G033985 or GRMZM2G116823 or GRMZM2G176085 or GRMZM2G116823 or GRMZM2G177792 or GRMZM2G116823 or GRMZM2G313184 or GRMZM2G116823 or AC197758.3_FG004 or GRMZM2G116823 or AC211164.5_FG004 or GRMZM2G116823 or GRMZM2G085198 or GRMZM2G116823 or GRMZM2G130904 or GRMZM2G116823 or GRMZM2G160327 or GRMZM2G116823 or GRMZM2G448051 or GRMZM2G116823 or GRMZM2G104109 or GRMZM2G033985 or GRMZM2G176085 or GRMZM2G033985 or GRMZM2G177792 or GRMZM2G033985 or GRMZM2G313184 or GRMZM2G033985 or AC197758.3_FG004 or GRMZM2G033985 or AC211164.5_FG004 or GRMZM2G033985 or GRMZM2G085198 or GRMZM2G033985 or GRMZM2G130904 or GRMZM2G033985 or GRMZM2G160327 or GRMZM2G033985 or GRMZM2G448051 or GRMZM2G033985 or GRMZM2G104109 or GRMZM2G176085 or GRMZM2G177792 or GRMZM2G176085 or GRMZM2G313184 or GRMZM2G176085 or AC197758.3_FG004 or GRMZM2G176085 or AC211164.5_FG004 or GRMZM2G176085 or GRMZM2G085198 or GRMZM2G176085 or GRMZM2G130904 or GRMZM2G176085 or GRMZM2G160327 or GRMZM2G176085 or GRMZM2G448051 or GRMZM2G176085 or GRMZM2G104109 or GRMZM2G177792 or GRMZM2G313184 or GRMZM2G177792 or AC197758.3_FG004 or GRMZM2G177792 or AC211164.5_FG004 or GRMZM2G177792 or GRMZM2G085198 or GRMZM2G177792 or GRMZM2G130904 or GRMZM2G177792 or GRMZM2G160327 or GRMZM2G177792 or GRMZM2G448051 or GRMZM2G177792 or GRMZM2G104109 or GRMZM2G313184 or AC197758.3_FG004 or GRMZM2G313184 or AC211164.5_FG004 or GRMZM2G313184 or GRMZM2G085198 or GRMZM2G313184 or GRMZM2G130904 or GRMZM2G313184 or GRMZM2G160327 or GRMZM2G313184 or GRMZM2G448051 or GRMZM2G313184 or GRMZM2G104109 or AC197758.3_FG004 or AC211164.5_FG004 or AC197758.3_FG004 or GRMZM2G085198 or AC197758.3_FG004 or GRMZM2G130904 or AC197758.3_FG004 or GRMZM2G160327 or AC197758.3_FG004 or GRMZM2G448051 or AC197758.3_FG004 or GRMZM2G104109 or AC211164.5_FG004 or GRMZM2G085198 or AC211164.5_FG004 or GRMZM2G130904 or AC211164.5_FG004 or GRMZM2G160327 or AC211164.5_FG004 or GRMZM2G448051 or AC211164.5_FG004 or GRMZM2G104109 or GRMZM2G085198 or GRMZM2G130904 or GRMZM2G085198 or GRMZM2G160327 or GRMZM2G085198 or GRMZM2G448051 or GRMZM2G085198 or GRMZM2G104109 or GRMZM2G130904 or GRMZM2G160327 or GRMZM2G130904 or GRMZM2G448051 or GRMZM2G130904 or GRMZM2G104109 or GRMZM2G160327 or GRMZM2G448051 or GRMZM2G160327 or GRMZM2G104109 or GRMZM2G448051 or GRMZM2G104109